Cardiolipin Biosynthesis CL(18:1(9Z)/22:5(4Z,7Z,10Z,13Z,16Z)/22:5(7Z,10Z,13Z,16Z,19Z)/20:4(5Z,8Z,11Z,14Z)) (SMP0071087, PW072103)

Organism: Mus musculus
Category: Metabolic

Summary:
Cardiolipin (CL) is an important component of the inner mitochondrial membrane where it constitutes about 20% of the total lipid composition. It is essential for the optimal function of numerous enzymes that are involved in mitochondrial energy metabolism (Wikipedia). Cardiolipin biosynthesis occurs mainly in the mitochondria, but there also exists an alternative synthesis route for CDP-diacylglycerol that takes place in the endoplasmic reticulum. This second route may supplement this pathway. All membrane-localized enzymes are coloured dark green in the image. First, dihydroxyacetone phosphate (or glycerone phosphate) from glycolysis is used by the cytosolic enzyme glycerol-3-phosphate dehydrogenase [NAD(+)] to synthesize sn-glycerol 3-phosphate. Second, the mitochondrial outer membrane enzyme glycerol-3-phosphate acyltransferase esterifies an acyl-group to the sn-1 position of sn-glycerol 3-phosphate to form 1-acyl-sn-glycerol 3-phosphate (lysophosphatidic acid or LPA). Third, the enzyme 1-acyl-sn-glycerol-3-phosphate acyltransferase converts LPA into phosphatidic acid (PA or 1,2-diacyl-sn-glycerol 3-phosphate) by esterifying an acyl-group to the sn-2 position of the glycerol backbone. PA is then transferred to the inner mitochondrial membrane to continue cardiolipin synthesis. Fourth, magnesium-dependent phosphatidate cytidylyltransferase catalyzes the conversion of PA into CDP-diacylglycerol. Fifth, CDP-diacylglycerol--glycerol-3-phosphate 3-phosphatidyltransferase synthesizes phosphatidylglycerophosphate (PGP). Sixth, phosphatidylglycerophosphatase and protein-tyrosine phosphatase dephosphorylates PGP to form phosphatidylglycerol (PG). Last, cardiolipin synthase catalyzes the synthesis of cardiolipin by transferring a phosphatidyl group from a second CDP-diacylglycerol to PG. It requires a divalent metal cation cofactor.

Steps:
1. NADH + Dihydroxyacetone phosphate + Hydrogen Ion => NAD + Glycerol 3-phosphate; catalyst: Glycerol-3-phosphate dehydrogenase [NAD(+)], cytoplasmic (Gpd1)
2. Oleoyl-CoA + Glycerol 3-phosphate => Coenzyme A + LPA(18:1(9Z)/0:0); catalyst: Glycerol-3-phosphate acyltransferase 1, mitochondrial (Gpam)
3. Osbondoyl-CoA + LPA(18:1(9Z)/0:0) => Coenzyme A + PA(18:1(9Z)/22:5(4Z,7Z,10Z,13Z,16Z)); catalyst: 1-acyl-sn-glycerol-3-phosphate acyltransferase epsilon (Agpat5)
4. Transport: PA(18:1(9Z)/22:5(4Z,7Z,10Z,13Z,16Z)) [Mitochondrial Outer Membrane] => PA(18:1(9Z)/22:5(4Z,7Z,10Z,13Z,16Z)) [Mitochondrial Inner Membrane]
5. Cytidine triphosphate + PA(18:1(9Z)/22:5(4Z,7Z,10Z,13Z,16Z)) => CDP-DG(18:1(9Z)/22:5(4Z,7Z,10Z,13Z,16Z)) + Pyrophosphate; catalyst: Phosphatidate cytidylyltransferase 2 (Cds2); EC 2.7.7.41
6. CDP-DG(18:1(9Z)/22:5(4Z,7Z,10Z,13Z,16Z)) + Glycerol 3-phosphate => Cytidine monophosphate + PGP(18:1(9Z)/22:5(4Z,7Z,10Z,13Z,16Z)); catalyst: CDP-diacylglycerol--glycerol-3-phosphate 3-phosphatidyltransferase, mitochondrial (Pgs1); EC 2.7.8.5
7. Water + PGP(18:1(9Z)/22:5(4Z,7Z,10Z,13Z,16Z)) => PG(18:1(9Z)/22:5(4Z,7Z,10Z,13Z,16Z)) + Phosphate; catalyst: Phosphatidylglycerophosphatase and protein-tyrosine phosphatase 1 (Ptpmt1)
8. CDP-DG(22:5(7Z,10Z,13Z,16Z,19Z)/20:4(5Z,8Z,11Z,14Z)) + PG(18:1(9Z)/22:5(4Z,7Z,10Z,13Z,16Z)) => Cytidine monophosphate + CL(18:1(9Z)/22:5(4Z,7Z,10Z,13Z,16Z)/22:5(7Z,10Z,13Z,16Z,19Z)/20:4(5Z,8Z,11Z,14Z)); catalyst: Cardiolipin synthase (CMP-forming) (Crls1)

Linked pathways:
Glycolysis via Dihydroxyacetone phosphate

Proteins:
Glycerol-3-phosphate acyltransferase 1, mitochondrial (Gpam, Q61586); Phosphatidylglycerophosphatase and protein-tyrosine phosphatase 1 (Ptpmt1, Q66GT5); CDP-diacylglycerol--glycerol-3-phosphate 3-phosphatidyltransferase, mitochondrial (Pgs1, Q8BHF7); Phosphatidate cytidylyltransferase 2 (Cds2, Q99L43); 1-acyl-sn-glycerol-3-phosphate acyltransferase epsilon (Agpat5, Q9D1E8); Cardiolipin synthase (CMP-forming) (Crls1, Q80ZM8); Glycerol-3-phosphate dehydrogenase [NAD(+)], cytoplasmic (Gpd1, P13707)

Metabolites:
CDP-DG(18:1(9Z)/22:5(4Z,7Z,10Z,13Z,16Z)); CDP-DG(22:5(7Z,10Z,13Z,16Z,19Z)/20:4(5Z,8Z,11Z,14Z)); CL(18:1(9Z)/22:5(4Z,7Z,10Z,13Z,16Z)/22:5(7Z,10Z,13Z,16Z,19Z)/20:4(5Z,8Z,11Z,14Z)); Coenzyme A; Cytidine monophosphate; Cytidine triphosphate; Dihydroxyacetone phosphate; Glycerol 3-phosphate; Hydrogen Ion; LPA(18:1(9Z)/0:0); NAD; NADH; Oleoyl-CoA; Osbondoyl-CoA; PA(18:1(9Z)/22:5(4Z,7Z,10Z,13Z,16Z)); PG(18:1(9Z)/22:5(4Z,7Z,10Z,13Z,16Z)); PGP(18:1(9Z)/22:5(4Z,7Z,10Z,13Z,16Z)); Phosphate; Pyrophosphate; Water